One subsystem of SRR9205841.asm1 (Gibbons-Lab/2021_microbiome_course_data), a genome-scale metabolic model of an organism or community that the file does not name: 15 reactions and 29 genes.
The model file names no subsystems; reactions are grouped by the subsystem or pathway that their identifiers have in BiGG, VMH, KEGG or MetaCyc, so a group may be only a fragment of its pathway.

- 2 Undecaprenyl-diphospho-N-acetylmuramoyl-(N-acetylglucosamine)-L-ala-D-glu-meso-2,6-diaminopimeloyl-D-ala-D-ala [cytosol] → 2 H+ [cytosol] + Two linked disacharide pentapeptide murein units (uncrosslinked, middle of chain) [periplasm] + 2 Undecaprenyl diphosphate [cytosol]. Murein polymerizing transglycosylase, encoded by k141_120_51 or k141_200_37 or k141_223_49 or k141_245_44 or k141_31_180 or k141_84_64 or (k141_200_37 and k141_444_38) or (k141_245_44 and k141_444_38) or (k141_31_180 and k141_444_38) or (k141_120_51 and k141_446_47 and k141_90_51) or (k141_194_145 and k141_444_38 and k141_90_51) or (k141_194_145 and k141_446_47 and k141_90_51) or (k141_200_37 and k141_444_38 and k141_90_51) or (k141_200_37 and k141_446_47 and k141_90_51) or (k141_223_49 and k141_446_47 and k141_90_51) or (k141_245_44 and k141_444_38 and k141_90_51) or (k141_31_180 and k141_444_38 and k141_90_51). MetaNetX MNXR143249.
- Two linked disacharide pentapeptide murein units (uncrosslinked, middle of chain) → D-Alanine + Two disacharide linked murein units, pentapeptide crosslinked tetrapeptide (A2pm->D-ala) (middle of chain) in the periplasm. Murein crosslinking transpeptidase 1A:(A2pm->D-ala) (periplasm), encoded by k141_120_51 or k141_223_49 or k141_245_44 or k141_279_156 or k141_31_180 or k141_453_206 or k141_532_438 or k141_84_64 or k141_90_46 or (k141_245_44 and k141_532_438 and k141_84_64) or (k141_31_180 and k141_532_438 and k141_84_64). MetaNetX MNXR101426.
- H2O + Two disacharide linked murein units, pentapeptide crosslinked tetrapeptide (A2pm->D-ala) (middle of chain) → D-Alanine + Two disacharide linked murein units, tetrapeptide corsslinked tetrapeptide (A2pm->D-ala) (middle of chain) in the periplasm. Murein D,D-carboxypeptidase (murein5px4p) (periplasm) (EC 3.4.16.4), encoded by k141_194_121 or k141_213_79 or k141_279_153 or k141_372_92 or k141_453_65 or k141_467_95 or k141_478_31 or k141_483_61 or k141_532_178 or k141_532_435. MetaNetX MNXR143206.
- H2O + Two disacharide linked murein units, pentapeptide crosslinked tetrapeptide (A2pm->D-ala) (middle of chain) → D-Alanyl-D-alanine + Two disacharide linked murein units, tripeptide crosslinked tetrapeptide (A2pm->D-ala) (middle of chain) in the periplasm. Murein L,D-carboxypeptidase (murein5px4p) (periplasm) (EC 3.4.17.13), encoded by k141_290_31 or k141_453_112 or k141_467_163 or k141_467_75 or k141_49_52. MetaNetX MNXR143237.
- Two linked disacharide pentapeptide murein units (uncrosslinked, middle of chain) → D-Alanyl-D-alanine + Two disacharide linked murein units, pentapeptide corsslinked tripeptide (A2pm->A2pm) (middle of chain) in the periplasm. Murein crosslinking transpeptidase 1B:(A2pm->A2pm) (periplasm), encoded by k141_120_51 or k141_223_49 or k141_245_44 or k141_290_31 or k141_31_180 or k141_453_206 or k141_467_163. MetaNetX MNXR143204.
- H2O + Two disacharide linked murein units, pentapeptide corsslinked tripeptide (A2pm->A2pm) (middle of chain) → D-Alanyl-D-alanine + Two disacharide linked murein units, tripeptide crosslinked tripeptide (A2pm->A2pm) (middle of chain) in the periplasm. Murein L,D-carboxypeptidase (murein5px3p) (periplasm) (EC 3.4.17.13), encoded by k141_290_31 or k141_453_112 or k141_467_163 or k141_467_75 or k141_49_52. MetaNetX MNXR143241.
- H2O + Two linked disacharide pentapeptide murein units (uncrosslinked, middle of chain) → D-Alanine + Two linked disacharide pentapeptide and tetrapeptide murein units (uncrosslinked, middle of chain) in the periplasm. Murein D,D-carboxypeptidase (murein5p5p) (periplasm) (EC 3.4.16.4), encoded by k141_194_121 or k141_213_79 or k141_279_153 or k141_372_92 or k141_453_65 or k141_467_95 or k141_478_31 or k141_483_61 or k141_532_178 or k141_532_435. MetaNetX MNXR101431.
- H2O + Two linked disacharide pentapeptide and tetrapeptide murein units (uncrosslinked, middle of chain) → D-Alanine + Two linked disacharide tetrapeptide murein units (uncrosslinked, middle of chain) in the periplasm. Murein D,D-carboxypeptidase (murein5p4p) (periplasm) (EC 3.4.16.4), encoded by k141_194_121 or k141_213_79 or k141_279_153 or k141_372_92 or k141_453_65 or k141_467_95 or k141_478_31 or k141_483_61 or k141_532_178 or k141_532_435. MetaNetX MNXR143208.
- H2O + Two linked disacharide tetrapeptide murein units (uncrosslinked, middle of chain) → D-Alanine + Two linked disacharide tetrapeptide and tripeptide murein units (uncrosslinked, middle of chain) in the periplasm. Murein L,D-carboxypeptidase (murein4p4p) (periplasm) (EC 3.4.17.13), encoded by k141_290_31 or k141_453_112 or k141_467_163 or k141_467_75 or k141_49_52. MetaNetX MNXR143238.
- H2O + Two linked disacharide tetrapeptide and tripeptide murein units (uncrosslinked, middle of chain) → D-Alanine + Two linked disacharide tripeptide murein units (uncrosslinked, middle of chain) in the periplasm. Murein L,D-carboxypeptidase (murein4p3p) (periplasm) (EC 3.4.17.13), encoded by k141_290_31 or k141_453_112 or k141_467_163 or k141_467_75 or k141_49_52. MetaNetX MNXR143240.
- H2O + Two linked disacharide pentapeptide murein units (uncrosslinked, middle of chain) → D-Alanyl-D-alanine + Two linked disacharide pentapeptide and tripeptide murein units (uncrosslinked, middle of chain) in the periplasm. Murein L,D-carboxypeptidase (murein5p5p) (periplasm) (EC 3.4.17.13), encoded by k141_290_31 or k141_453_112 or k141_467_163 or k141_467_75 or k141_49_52. MetaNetX MNXR143239.
- H2O + Two linked disacharide pentapeptide and tripeptide murein units (uncrosslinked, middle of chain) → D-Alanine + Two linked disacharide tetrapeptide and tripeptide murein units (uncrosslinked, middle of chain) in the periplasm. Murein D,D-carboxypeptidase (murein5p3p) (periplasm) (EC 3.4.16.4), encoded by k141_194_121 or k141_213_79 or k141_279_153 or k141_372_92 or k141_453_65 or k141_467_95 or k141_478_31 or k141_483_61 or k141_532_178 or k141_532_435. MetaNetX MNXR143209.
- Two linked disacharide pentapeptide murein units (uncrosslinked, middle of chain) [periplasm] + Undecaprenyl-diphospho-N-acetylmuramoyl-(N-acetylglucosamine)-L-ala-D-glu-meso-2,6-diaminopimeloyl-D-ala-D-ala [cytosol] → H+ [cytosol] + Three linked disacharide pentapeptide murein units (uncrosslinked, middle of chain) [periplasm] + Undecaprenyl diphosphate [cytosol]. Murein polymerizing transglycosylase 2 (three linked units), encoded by k141_120_51 or k141_200_37 or k141_223_49 or k141_245_44 or k141_31_180 or (k141_200_37 and k141_444_38) or (k141_245_44 and k141_444_38) or (k141_31_180 and k141_444_38) or (k141_120_51 and k141_446_47 and k141_90_51) or (k141_194_145 and k141_444_38 and k141_90_51) or (k141_194_145 and k141_446_47 and k141_90_51) or (k141_200_37 and k141_444_38 and k141_90_51) or (k141_200_37 and k141_446_47 and k141_90_51) or (k141_223_49 and k141_446_47 and k141_90_51) or (k141_245_44 and k141_444_38 and k141_90_51) or (k141_31_180 and k141_444_38 and k141_90_51). MetaNetX MNXR143250.
- Three linked disacharide pentapeptide murein units (uncrosslinked, middle of chain) → 2 D-Alanine + Three disacharide linked murein units (pentapeptide crosslinked tetrapeptide (A2pm->D-ala) tetrapeptide corsslinked tetrapeptide (A2pm->D-ala)) (middle of chain) in the periplasm. Murein crosslinking transpeptidase 1A:(A2pm->D-ala) (periplasm), encoded by k141_120_51 or k141_223_49 or k141_245_44 or k141_279_156 or k141_31_180 or k141_453_206 or k141_532_438 or k141_84_64 or k141_90_46 or (k141_245_44 and k141_532_438 and k141_84_64) or (k141_31_180 and k141_532_438 and k141_84_64). MetaNetX MNXR143205.
- H2O + Three disacharide linked murein units (pentapeptide crosslinked tetrapeptide (A2pm->D-ala) tetrapeptide corsslinked tetrapeptide (A2pm->D-ala)) (middle of chain) → D-Alanine + Three disacharide linked murein units (tetrapeptide crosslinked tetrapeptide (A2pm->D-ala) & tetrapeptide corsslinked tetrapeptide (A2pm->D-ala)) (middle of chain) in the periplasm. Murein D,D-carboxypeptidase (murein5px4px4p) (periplasm) (EC 3.4.16.4), encoded by k141_194_121 or k141_213_79 or k141_279_153 or k141_372_92 or k141_453_65 or k141_467_95 or k141_478_31 or k141_483_61 or k141_532_178 or k141_532_435. MetaNetX MNXR143207.

Subsystem: Murein Biosynthesis